# Microbial metabolism in diverse environments - Christiangramia fulva (part 2 of 2)
KEGG pathway grs01120
Organism: Christiangramia fulva (Prokaryotes > Bacteria > Bacteroidota > Christiangramia)
Derived from the reference map by orthology, which does not show that the pathway is active here.

Further reactions:
Succinate + 2-Hydroxy-2,4-pentadienoate <=> 2-Hydroxy-6-oxonona-2,4-diene-1,9-dioate. 2-Hydroxy-2,4-pentadienoate + Succinate <=> 2-Hydroxy-6-oxonona-2,4-diene-1,9-dioate + H2O (R02603, EC 3.7.1.14). Catalysed by 2-hydroxy-6-oxonona-2,4-dienedioate hydrolase: C7S20_01825.
Fumarate + Acetoacetate <=> 4-Fumarylacetoacetate. Acetoacetate + Fumarate <=> 4-Fumarylacetoacetate + H2O (R01364, EC 3.7.1.2). Catalysed by fumarylacetoacetase: fahA (C7S20_11565).
Pyruvate <=> Phosphoenolpyruvate. ATP + Pyruvate <=> ADP + Phosphoenolpyruvate (R00200, EC 2.7.1.40). Catalysed by pyruvate kinase: pyk (C7S20_05150).
Pyruvate <=> Acetyl-CoA. Pyruvate + CoA + NAD+ <=> Acetyl-CoA + CO2 + NADH + H+ (R00209, EC 1.2.1.104). Catalysed by pyruvate dehydrogenase E1 component subunit alpha: pdhA (C7S20_02335); pyruvate dehydrogenase E1 component subunit beta: C7S20_09380; pyruvate dehydrogenase E1 component: aceE (C7S20_03385); dihydrolipoyl dehydrogenase: lpdA (C7S20_03395), lpdA (C7S20_16430), lpdA (C7S20_18100); pyruvate dehydrogenase E2 component (dihydrolipoyllysine-residue acetyltransferase): C7S20_02330, C7S20_03390.
Succinate semialdehyde <=> Succinate. Succinate semialdehyde + NAD+ + H2O <=> Succinate + NADH + H+ (R00713, EC 1.2.1.16). Catalysed by succinate-semialdehyde dehydrogenase / glutarate-semialdehyde dehydrogenase: C7S20_14055, C7S20_16915.
Succinate semialdehyde <=> Succinate. Succinate semialdehyde + NADP+ + H2O <=> Succinate + NADPH + H+ (R00714, EC 1.2.1.16, 1.2.1.79). Catalysed by succinate-semialdehyde dehydrogenase / glutarate-semialdehyde dehydrogenase: C7S20_14055, C7S20_16915.
(S)-3-Hydroxybutanoyl-CoA <=> Acetoacetyl-CoA. (S)-3-Hydroxybutanoyl-CoA + NADP+ <=> Acetoacetyl-CoA + NADPH + H+ (R01976, EC 1.1.1.157). Catalysed by 3-hydroxybutyryl-CoA dehydrogenase: C7S20_00435.
L-Glutamate <=> L-Glutamine. 2 L-Glutamate + NADP+ <=> L-Glutamine + 2-Oxoglutarate + NADPH + H+ (R00114, EC 1.4.1.13). Catalysed by glutamate synthase (NADPH) large chain: C7S20_02765; glutamate synthase (NADPH) small chain: gltD.
L-Glutamate <=> 2-Oxoglutarate. L-Glutamate + NAD+ + H2O <=> 2-Oxoglutarate + Ammonia + NADH + H+ (R00243, EC 1.4.1.3). Catalysed by glutamate dehydrogenase (NAD(P)+): C7S20_18665.
2-Oxoglutarate <=> Succinyl-CoA. 2-Oxoglutarate + CoA + NAD+ <=> Succinyl-CoA + CO2 + NADH + H+ (R08549, EC 1.2.1.105). Catalysed by 2-oxoglutarate dehydrogenase E1 component: C7S20_06945; dihydrolipoyl dehydrogenase: lpdA; 2-oxoglutarate dehydrogenase E2 component (dihydrolipoamide succinyltransferase): C7S20_06950, C7S20_11635.
4-Aminobutanoate <=> Succinate semialdehyde. 4-Aminobutanoate + 2-Oxoglutarate <=> Succinate semialdehyde + L-Glutamate (R01648, EC 2.6.1.19). Catalysed by 4-aminobutyrate aminotransferase / (S)-3-amino-2-methylpropionate transaminase / 5-aminovalerate transaminase: gabT.
L-Glutamate <=> L-Glutamyl-tRNA(Glu). tRNA(Glu) + L-Glutamate + ATP <=> L-Glutamyl-tRNA(Glu) + Diphosphate + AMP (R05578, EC 6.1.1.17). Catalysed by glutamyl-tRNA synthetase: C7S20_05910.
L-Glutamyl-tRNA(Glu) <=> (S)-4-Amino-5-oxopentanoate. L-Glutamyl-tRNA(Glu) + NADPH + H+ <=> (S)-4-Amino-5-oxopentanoate + tRNA(Glu) + NADP+ (R04109, EC 1.2.1.70). Catalysed by glutamyl-tRNA reductase: hemA (C7S20_06290).
(S)-4-Amino-5-oxopentanoate <=> 5-Aminolevulinate. 5-Aminolevulinate <=> (S)-4-Amino-5-oxopentanoate (R02272, EC 5.4.3.8). Catalysed by glutamate-1-semialdehyde 2,1-aminomutase: hemL (C7S20_08850).
5-Aminolevulinate <=> Porphobilinogen. 2 5-Aminolevulinate <=> Porphobilinogen + 2 H2O (R00036, EC 4.2.1.24). Catalysed by porphobilinogen synthase: C7S20_06255.
Porphobilinogen <=> Hydroxymethylbilane. 4 Porphobilinogen + H2O <=> Hydroxymethylbilane + 4 Ammonia (R00084, EC 2.5.1.61). Catalysed by hydroxymethylbilane synthase: C7S20_06285.
Hydroxymethylbilane <=> Uroporphyrinogen III. Hydroxymethylbilane <=> Uroporphyrinogen III + H2O (R03165, EC 4.2.1.75). Catalysed by uroporphyrinogen-III synthase: C7S20_06280, C7S20_08075.
Uroporphyrinogen III <=> Precorrin 2. 2 S-Adenosyl-L-methionine + Uroporphyrinogen III <=> 2 S-Adenosyl-L-homocysteine + Precorrin 2 (R03194, EC 2.1.1.107). Catalysed by uroporphyrin-III C-methyltransferase: cobA (C7S20_09520).
3-Phospho-D-glycerate <=> 3-Phosphonooxypyruvate. 3-Phospho-D-glycerate + NAD+ <=> 3-Phosphonooxypyruvate + NADH + H+ (R01513, EC 1.1.1.95). Catalysed by D-3-phosphoglycerate dehydrogenase / 2-oxoglutarate reductase: C7S20_04370, C7S20_14850, C7S20_18235.
D-Glyceraldehyde 3-phosphate <=> 3-Phospho-D-glycerate. D-Glyceraldehyde 3-phosphate + NADP+ + H2O <=> 3-Phospho-D-glycerate + NADPH + H+ (R01058, EC 1.2.1.9). Catalysed by glyceraldehyde-3-phosphate dehydrogenase (NADP+): C7S20_18230.
Glycerone phosphate <=> Methylglyoxal. Glycerone phosphate <=> Methylglyoxal + Orthophosphate (R01016, EC 4.2.3.3). Catalysed by methylglyoxal synthase: C7S20_14635.
D-Ribose 5-phosphate <=> 5-Phospho-alpha-D-ribose 1-diphosphate. ATP + D-Ribose 5-phosphate <=> AMP + 5-Phospho-alpha-D-ribose 1-diphosphate (R01049, EC 2.7.6.1). Catalysed by ribose-phosphate pyrophosphokinase: C7S20_04435, C7S20_15630.
D-Lysine <=> 6-Amino-2-oxohexanoate. D-Lysine + 2-Oxo acid <=> 6-Amino-2-oxohexanoate + D-Amino acid (R02851, EC 2.6.1.21). Catalysed by D-alanine transaminase: C7S20_11700.
L-Serine <=> O-Acetyl-L-serine. L-Serine + Acetyl-CoA <=> O-Acetyl-L-serine + CoA (R00586, EC 2.3.1.30). Catalysed by serine O-acetyltransferase: C7S20_14150.
L-Serine <=> 5,10-Methylenetetrahydromethanopterin. L-Serine + 5,6,7,8-Tetrahydromethanopterin <=> 5,10-Methylenetetrahydromethanopterin + Glycine + H2O (R09099, EC 2.1.2.1). Catalysed by glycine hydroxymethyltransferase: glyA.
2-Phospho-D-glycerate <=> 3-Phospho-D-glycerate (R01518, EC 5.4.2.12). Catalysed by 2,3-bisphosphoglycerate-independent phosphoglycerate mutase: C7S20_09905.
alpha-D-Glucose 6-phosphate <=> beta-D-Fructose 6-phosphate (R02740, EC 5.3.1.9). Catalysed by glucose-6-phosphate isomerase: C7S20_06585.
Homogentisate <=> 4-Maleylacetoacetate. Homogentisate + Oxygen <=> 4-Maleylacetoacetate (R02519, EC 1.13.11.5). Catalysed by homogentisate 1,2-dioxygenase: C7S20_06555.
2,3-Dihydroxytoluene <=> 2-Hydroxy-6-keto-2,4-heptadienoate. 2,3-Dihydroxytoluene + Oxygen <=> 2-Hydroxy-6-keto-2,4-heptadienoate (R04089, EC 1.13.11.2). Catalysed by catechol 2,3-dioxygenase: C7S20_14365.
2-Dehydro-3-deoxy-D-gluconate <=> (4S)-4,6-Dihydroxy-2,5-dioxohexanoate. 2-Dehydro-3-deoxy-D-gluconate + NAD+ <=> (4S)-4,6-Dihydroxy-2,5-dioxohexanoate + NADH + H+ (R01542, EC 1.1.1.127). Catalysed by 2-dehydro-3-deoxy-D-gluconate 5-dehydrogenase: C7S20_10420.
L-Aspartate 4-semialdehyde <=> (2S,4S)-4-Hydroxy-2,3,4,5-tetrahydrodipicolinate. L-Aspartate 4-semialdehyde + Pyruvate <=> (2S,4S)-4-Hydroxy-2,3,4,5-tetrahydrodipicolinate + H2O (R10147, EC 4.3.3.7). Catalysed by 4-hydroxy-tetrahydrodipicolinate synthase: C7S20_00520.
3-Hydroxypimeloyl-CoA <=> 3-Oxopimeloyl-CoA. 3-Hydroxypimeloyl-CoA + NAD+ <=> 3-Oxopimeloyl-CoA + NADH + H+ (R05305, EC 1.1.1.35). Catalysed by 3-hydroxyacyl-CoA dehydrogenase: C7S20_16250.
3-Oxopimeloyl-CoA <=> Glutaryl-CoA. 3-Oxopimeloyl-CoA + CoA <=> Glutaryl-CoA + Acetyl-CoA (R05586, EC 2.3.1.16). Catalysed by acetyl-CoA acyltransferase: C7S20_16260.
D-Tagaturonate <=> D-Fructuronate (R11624, EC 5.1.2.7). Catalysed by tagaturonate epimerase: C7S20_10560.
Ammonia <=> L-Glutamine. ATP + L-Glutamate + Ammonia <=> ADP + Orthophosphate + L-Glutamine (R00253, EC 6.3.1.2). Catalysed by glutamine synthetase: C7S20_10635.
Acrylic acid <=> Acrylamide. Acrylic acid + Ammonia <=> Acrylamide + H2O (R05551, EC 3.5.1.4). Catalysed by amidase: C7S20_11685.
3'-Phosphoadenylyl sulfate <=> Adenylyl sulfate. 3'-Phosphoadenylyl sulfate + H2O <=> Adenylyl sulfate + Orthophosphate (R00508, EC 3.1.3.7). Catalysed by 3'(2'), 5'-bisphosphate nucleotidase: cysQ (C7S20_17510); bifunctional oligoribonuclease and PAP phosphatase NrnA: C7S20_12075.
O-Succinyl-L-homoserine + Hydrogen sulfide <=> L-Homocysteine + Succinate (R01288, EC 2.5.1.-). Catalysed by O-succinylhomoserine sulfhydrylase: C7S20_09500.
Thiosulfate <=> Sulfite. Thiosulfate + Cyanide ion <=> Sulfite + Thiocyanate (R01931, EC 2.8.1.1). Catalysed by thiosulfate sulfurtransferase: C7S20_01225, C7S20_01230.
UDP-glucose <=> UDP-glucuronate. UDP-glucose + H2O + 2 NAD+ <=> UDP-glucuronate + 2 NADH + 2 H+ (R00286, EC 1.1.1.22). Catalysed by UDPglucose 6-dehydrogenase: C7S20_08330, C7S20_17520.
(R)-Lactate <=> Pyruvate. (R)-Lactate + NAD+ <=> Pyruvate + NADH + H+ (R00704, EC 1.1.1.28). Catalysed by D-lactate dehydrogenase: C7S20_07660.
Ethanol <=> Acetaldehyde. Ethanol + NADP+ <=> Acetaldehyde + NADPH + H+ (R00746, EC 1.1.1.2). Catalysed by alcohol dehydrogenase (NADP+): C7S20_16460; alcohol dehydrogenase (NADP+): C7S20_11945.
Ethanol <=> Acetaldehyde. Ethanol + NAD+ <=> Acetaldehyde + NADH + H+ (R00754, EC 1.1.1.1). Catalysed by alcohol dehydrogenase, propanol-preferring: C7S20_10030.
D-Fructose 1-phosphate <=> Glycerone phosphate. D-Fructose 1-phosphate <=> Glycerone phosphate + D-Glyceraldehyde (R02568, EC 4.1.2.13). Catalysed by fructose-bisphosphate aldolase, class II: C7S20_09770; fructose-bisphosphate aldolase, class I: C7S20_11710.
D-Glucose 1-phosphate <=> alpha-D-Glucose. D-Glucose 1-phosphate + H2O <=> alpha-D-Glucose + Orthophosphate (R00947, EC 3.1.3.10). Catalysed by glucose-1-phosphatase: C7S20_00575.
alpha-D-Glucose <=> beta-D-Glucose (R01602, EC 5.1.3.3). Catalysed by aldose 1-epimerase: C7S20_13705, C7S20_18075.
D-Glucono-1,5-lactone <=> D-Gluconic acid. D-Glucono-1,5-lactone + H2O <=> D-Gluconic acid (R01519, EC 3.1.1.17). Catalysed by gluconolactonase: C7S20_16275.
beta-D-Glucose <=> beta-D-Glucose 6-phosphate. ATP + beta-D-Glucose <=> ADP + beta-D-Glucose 6-phosphate (R01600, EC 2.7.1.2). Catalysed by glucokinase: C7S20_07505.
beta-D-Glucose <=> beta-D-Glucose 6-phosphate. Polyphosphate + beta-D-Glucose <=> Polyphosphate + beta-D-Glucose 6-phosphate (R02187, EC 2.7.1.63). Catalysed by polyphosphate glucokinase: C7S20_01105.
alpha-D-Glucose <=> alpha-D-Glucose 6-phosphate. ATP + alpha-D-Glucose <=> ADP + alpha-D-Glucose 6-phosphate (R01786, EC 2.7.1.2). Catalysed by glucokinase: C7S20_07505.
alpha-D-Glucose <=> alpha-D-Glucose 6-phosphate. Polyphosphate + alpha-D-Glucose <=> Polyphosphate + alpha-D-Glucose 6-phosphate (R02189, EC 2.7.1.63). Catalysed by polyphosphate glucokinase: C7S20_01105.
D-Glucose 1-phosphate <=> alpha-D-Glucose 6-phosphate (R00959, EC 5.4.2.2). Catalysed by phosphoglucomutase: C7S20_16190.
D-Glucuronate <=> D-Fructuronate (R01482, EC 5.3.1.12). Catalysed by glucuronate isomerase: C7S20_10425.
Pyridoxamine <=> Pyridoxal. Pyridoxamine + H2O + Oxygen <=> Pyridoxal + Ammonia + Hydrogen peroxide (R01710, EC 1.4.3.5). Catalysed by pyridoxamine 5'-phosphate oxidase: pdxH (C7S20_13180).
Pyridoxine <=> Pyridoxal. Pyridoxine + Oxygen <=> Pyridoxal + Hydrogen peroxide (R01711, EC 1.4.3.5). Catalysed by pyridoxamine 5'-phosphate oxidase: pdxH.
L-Homoserine <=> O-Phospho-L-homoserine. ATP + L-Homoserine <=> ADP + O-Phospho-L-homoserine (R01771, EC 2.7.1.39). Catalysed by homoserine kinase: C7S20_17285.
O-Phospho-L-homoserine <=> L-Threonine. O-Phospho-L-homoserine + H2O <=> L-Threonine + Orthophosphate (R01466, EC 4.2.3.1). Catalysed by threonine synthase: C7S20_17280.
L-Threonine <=> Glycine. L-Threonine <=> Glycine + Acetaldehyde (R00751, EC 4.1.2.48). Catalysed by threonine aldolase: C7S20_13355.
L-Homoserine <=> L-Aspartate 4-semialdehyde. L-Homoserine + NAD+ <=> L-Aspartate 4-semialdehyde + NADH + H+ (R01773, EC 1.1.1.3). Catalysed by bifunctional aspartokinase / homoserine dehydrogenase 1: C7S20_09495, C7S20_17290.
L-Homoserine <=> L-Aspartate 4-semialdehyde. L-Homoserine + NADP+ <=> L-Aspartate 4-semialdehyde + NADPH + H+ (R01775, EC 1.1.1.3). Catalysed by bifunctional aspartokinase / homoserine dehydrogenase 1: C7S20_09495, C7S20_17290.
Pectin <=> Pectate. Pectin + n H2O <=> n Methanol + Pectate (R02362, EC 3.1.1.11). Catalysed by pectinesterase: C7S20_10535.
4-(4-Deoxy-alpha-D-gluc-4-enuronosyl)-D-galacturonate <=> 5-Dehydro-4-deoxy-D-glucuronate. 4-(4-Deoxy-alpha-D-gluc-4-enuronosyl)-D-galacturonate <=> 2 5-Dehydro-4-deoxy-D-glucuronate (R04382, EC 4.2.2.6). Catalysed by oligogalacturonide lyase: C7S20_10175, C7S20_10240.
L-Rhamnose <=> L-Rhamnulose (R02437, EC 5.3.1.14). Catalysed by L-rhamnose isomerase / sugar isomerase: C7S20_10345.
epsilon-Caprolactone <=> 6-Hydroxyhexanoic acid. epsilon-Caprolactone + H2O <=> 6-Hydroxyhexanoic acid (R03751, EC 3.1.1.17). Catalysed by gluconolactonase: C7S20_16275.
6-Hydroxyhexanoic acid <=> Adipate semialdehyde. 6-Hydroxyhexanoic acid + NADP+ <=> Adipate semialdehyde + NADPH + H+ (R05231, EC 1.1.1.2). Catalysed by alcohol dehydrogenase (NADP+): C7S20_16460.
LL-2,6-Diaminoheptanedioate <=> meso-2,6-Diaminoheptanedioate (R02735, EC 5.1.1.7). Catalysed by diaminopimelate epimerase: C7S20_00625.
meso-2,6-Diaminoheptanedioate <=> L-Lysine. meso-2,6-Diaminoheptanedioate <=> L-Lysine + CO2 (R00451, EC 4.1.1.20). Catalysed by diaminopimelate decarboxylase: lysA (C7S20_11895).
D-Allose 6-phosphate <=> D-Allulose 6-phosphate (R09030, EC 5.3.1.6). Catalysed by ribose 5-phosphate isomerase B: rpiB.
3-Hydroxy-3-(4-methylpent-3-en-1-yl)glutaryl-CoA <=> 7-Methyl-3-oxo-6-octenoyl-CoA. 3-Hydroxy-3-(4-methylpent-3-en-1-yl)glutaryl-CoA <=> 7-Methyl-3-oxo-6-octenoyl-CoA + Acetate (R08090, EC 4.1.3.4). Catalysed by hydroxymethylglutaryl-CoA lyase: C7S20_00970.
7-Methyl-3-oxo-6-octenoyl-CoA <=> 5-Methylhex-4-enoyl-CoA + Acetyl-CoA. 7-Methyl-3-oxo-6-octenoyl-CoA + CoA <=> 5-Methylhex-4-enoyl-CoA + Acetyl-CoA (R08091, EC 2.3.1.16). Catalysed by acetyl-CoA acyltransferase: C7S20_16260.
5-Methyl-3-oxo-4-hexenoyl-CoA <=> 3-Methylcrotonyl-CoA. 5-Methyl-3-oxo-4-hexenoyl-CoA + CoA <=> 3-Methylcrotonyl-CoA + Acetyl-CoA (R08095, EC 2.3.1.16). Catalysed by acetyl-CoA acyltransferase: C7S20_16260.
O-Phospho-L-serine <=> 3-Phosphonooxypyruvate. O-Phospho-L-serine + 2-Oxoglutarate <=> 3-Phosphonooxypyruvate + L-Glutamate (R04173, EC 2.6.1.52). Catalysed by phosphoserine aminotransferase: C7S20_14845.
2,3,4,5-Tetrahydrodipicolinate <=> (2S,4S)-4-Hydroxy-2,3,4,5-tetrahydrodipicolinate. 2,3,4,5-Tetrahydrodipicolinate + NAD+ + H2O <=> (2S,4S)-4-Hydroxy-2,3,4,5-tetrahydrodipicolinate + NADH + H+ (R04198, EC 1.17.1.8). Catalysed by 4-hydroxy-tetrahydrodipicolinate reductase: dapB (C7S20_12155).
2,3,4,5-Tetrahydrodipicolinate <=> (2S,4S)-4-Hydroxy-2,3,4,5-tetrahydrodipicolinate. 2,3,4,5-Tetrahydrodipicolinate + NADP+ + H2O <=> (2S,4S)-4-Hydroxy-2,3,4,5-tetrahydrodipicolinate + NADPH + H+ (R04199, EC 1.17.1.8). Catalysed by 4-hydroxy-tetrahydrodipicolinate reductase: dapB.
Protoanemonin <=> cis-Acetylacrylate. Protoanemonin + H2O <=> cis-Acetylacrylate (R05510, EC 3.1.1.45). Catalysed by carboxymethylenebutenolidase: C7S20_16305.
2,3,4,5-Tetrahydrodipicolinate <=> N-Succinyl-2-L-amino-6-oxoheptanedioate. Succinyl-CoA + 2,3,4,5-Tetrahydrodipicolinate + H2O <=> CoA + N-Succinyl-2-L-amino-6-oxoheptanedioate (R04365, EC 2.3.1.117). Catalysed by 2,3,4,5-tetrahydropyridine-2,6-dicarboxylate N-succinyltransferase: C7S20_11490.
N-Succinyl-LL-2,6-diaminoheptanedioate <=> N-Succinyl-2-L-amino-6-oxoheptanedioate. N-Succinyl-LL-2,6-diaminoheptanedioate + 2-Oxoglutarate <=> N-Succinyl-2-L-amino-6-oxoheptanedioate + L-Glutamate (R04475, EC 2.6.1.17). Catalysed by acetylornithine/N-succinyldiaminopimelate aminotransferase: C7S20_12000, C7S20_17820.
cis-4-Carboxymethylenebut-2-en-4-olide <=> 2-Maleylacetate. cis-4-Carboxymethylenebut-2-en-4-olide + H2O <=> 2-Maleylacetate (R03893, EC 3.1.1.45). Catalysed by carboxymethylenebutenolidase: C7S20_16305.
3-Sulfocatechol <=> 2-Hydroxymuconate. 3-Sulfocatechol + Oxygen + H2O <=> 2-Hydroxymuconate + Sulfite (R07795, EC 1.13.11.2). Catalysed by catechol 2,3-dioxygenase: C7S20_14365.
Chloroacetic acid <=> Glycolate. Chloroacetic acid + H2O <=> Glycolate + Hydrochloric acid (R05287, EC 3.8.1.2). Catalysed by 2-haloacid dehalogenase: C7S20_04805.
trans-3-Chloro-2-propene-1-ol <=> trans-3-Chloroallyl aldehyde. trans-3-Chloro-2-propene-1-ol + NAD+ <=> trans-3-Chloroallyl aldehyde + NADH + H+ (R05233, EC 1.1.1.1). Catalysed by alcohol dehydrogenase, propanol-preferring: C7S20_10030.
cis-3-Chloro-2-propene-1-ol <=> cis-3-Chloroallyl aldehyde. cis-3-Chloro-2-propene-1-ol + NAD+ <=> cis-3-Chloroallyl aldehyde + NADH + H+ (R05234, EC 1.1.1.1). Catalysed by alcohol dehydrogenase, propanol-preferring: C7S20_10030.
3-Vinylcatechol <=> 2-Hydroxy-6-oxoocta-2,4,7-trienoate. 3-Vinylcatechol + Oxygen <=> 2-Hydroxy-6-oxoocta-2,4,7-trienoate (R05404, EC 1.13.11.2). Catalysed by catechol 2,3-dioxygenase: C7S20_14365.
Benzoylacetyl-CoA <=> Benzoyl-CoA. Benzoylacetyl-CoA + CoA <=> Benzoyl-CoA + Acetyl-CoA (R05506, EC 2.3.1.16). Catalysed by acetyl-CoA acyltransferase: C7S20_16260.
Phenylpropanoate <=> cis-3-(Carboxy-ethyl)-3,5-cyclo-hexadiene-1,2-diol. Phenylpropanoate + Oxygen + NADH + H+ <=> cis-3-(Carboxy-ethyl)-3,5-cyclo-hexadiene-1,2-diol + NAD+ (R06782, EC 1.14.12.19). Catalysed by 3-phenylpropionate/trans-cinnamate dioxygenase ferredoxin reductase component: C7S20_03930.
4-Chlorocatechol <=> 5-Chloro-2-hydroxymuconic semialdehyde. 4-Chlorocatechol + Oxygen <=> 5-Chloro-2-hydroxymuconic semialdehyde (R05406, EC 1.13.11.2). Catalysed by catechol 2,3-dioxygenase: C7S20_14365.
cis-2-Chloro-4-carboxymethylenebut-2-en-1,4-olide <=> 2-Chloromaleylacetate. cis-2-Chloro-4-carboxymethylenebut-2-en-1,4-olide + H2O <=> 2-Chloromaleylacetate (R05511, EC 3.1.1.45). Catalysed by carboxymethylenebutenolidase: C7S20_16305.
trans-4-Carboxymethylenebut-2-en-4-olide <=> 2-Maleylacetate. trans-4-Carboxymethylenebut-2-en-4-olide + H2O <=> 2-Maleylacetate (R06838, EC 3.1.1.45). Catalysed by carboxymethylenebutenolidase: C7S20_16305.
D-Mannonate <=> 2-Dehydro-3-deoxy-D-gluconate. D-Mannonate <=> 2-Dehydro-3-deoxy-D-gluconate + H2O (R05606, EC 4.2.1.8). Catalysed by mannonate dehydratase: uxuA (C7S20_10550).
2,5-Dichloro-carboxymethylenebut-2-en-4-olide <=> 2,5-Dichloro-4-oxohex-2-enedioate. 2,5-Dichloro-carboxymethylenebut-2-en-4-olide + H2O <=> 2,5-Dichloro-4-oxohex-2-enedioate (R06835, EC 3.1.1.45). Catalysed by carboxymethylenebutenolidase: C7S20_16305.
1-Hydroxymethylnaphthalene <=> 1-Naphthaldehyde. 1-Hydroxymethylnaphthalene + NAD+ <=> 1-Naphthaldehyde + NADH + H+ (R06917, EC 1.1.1.1). Catalysed by alcohol dehydrogenase, propanol-preferring: C7S20_10030.
(2-Naphthyl)methanol <=> 2-Naphthaldehyde. (2-Naphthyl)methanol + NAD+ <=> 2-Naphthaldehyde + NADH + H+ (R06927, EC 1.1.1.1). Catalysed by alcohol dehydrogenase, propanol-preferring: C7S20_10030.
2-Phenylacetamide <=> Phenylacetic acid. 2-Phenylacetamide + H2O <=> Phenylacetic acid + Ammonia (R02540, EC 3.5.1.4). Catalysed by amidase: C7S20_11685.
Benzamide <=> Benzoate. Benzamide + H2O <=> Benzoate + Ammonia (R05590, EC 3.5.1.4). Catalysed by amidase: C7S20_11685.
Trinitrotoluene <=> 4-Hydroxylamino-2,6-dinitrotoluene. Trinitrotoluene + 2 NADPH + 2 H+ <=> 4-Hydroxylamino-2,6-dinitrotoluene + 2 NADP+ + H2O (R08014, EC 1.-.-.-). Catalysed by N-ethylmaleimide reductase: C7S20_01555.
Trinitrotoluene <=> 4-Hydroxylamino-2,6-dinitrotoluene. Trinitrotoluene + 2 NADH + 2 H+ <=> 4-Hydroxylamino-2,6-dinitrotoluene + 2 NAD+ + H2O (R08017, EC 1.-.-.-). Catalysed by N-ethylmaleimide reductase: C7S20_01555.
Trinitrotoluene <=> 2-Hydroxylamino-4,6-dinitrotoluene. Trinitrotoluene + 2 NADH + 2 H+ <=> 2-Hydroxylamino-4,6-dinitrotoluene + 2 NAD+ + H2O (R08042, EC 1.-.-.-). Catalysed by N-ethylmaleimide reductase: C7S20_01555.
5-Fluoromuconolactone <=> 2-Maleylacetate. 5-Fluoromuconolactone + H2O <=> 2-Maleylacetate + Hydrofluoric acid (R08120, EC 3.1.1.45). Catalysed by carboxymethylenebutenolidase: C7S20_16305.
4-Fluoromuconolactone <=> 2-Maleylacetate. 4-Fluoromuconolactone + H2O <=> 2-Maleylacetate + Hydrofluoric acid (R08121, EC 3.1.1.45). Catalysed by carboxymethylenebutenolidase: C7S20_16305.
L-Fucose <=> L-Fucono-1,5-lactone. L-Fucose + NAD+ <=> L-Fucono-1,5-lactone + NADH + H+ (R08926, EC 1.1.1.122). Catalysed by D-threo-aldose 1-dehydrogenase: C7S20_12830.
2,3,5-Trichlorodienelactone <=> 2,3,5-Trichloromaleylacetate. 2,3,5-Trichlorodienelactone + H2O <=> 2,3,5-Trichloromaleylacetate (R09136, EC 3.1.1.45). Catalysed by carboxymethylenebutenolidase: C7S20_16305.
3-Chloro-2-methyldienelactone <=> 3-Chloro-2-methylmaleylacetate. 3-Chloro-2-methyldienelactone + H2O <=> 3-Chloro-2-methylmaleylacetate (R09220, EC 3.1.1.45). Catalysed by carboxymethylenebutenolidase: C7S20_16305.
2-Chloro-5-methyl-cis-dienelactone <=> 2-Chloro-5-methylmaleylacetate. 2-Chloro-5-methyl-cis-dienelactone + H2O <=> 2-Chloro-5-methylmaleylacetate (R09222, EC 3.1.1.45). Catalysed by carboxymethylenebutenolidase: C7S20_16305.
3,24-Dioxocholest-4-en-26-oyl-CoA <=> 3-Oxochol-4-en-24-oyl-CoA. 3,24-Dioxocholest-4-en-26-oyl-CoA + CoA <=> 3-Oxochol-4-en-24-oyl-CoA + Propanoyl-CoA (R13467, EC 2.3.1.16). Catalysed by acetyl-CoA acyltransferase: C7S20_16260.
3,22-Dioxochol-4-en-24-oyl-CoA <=> 3-Oxopregnene-20-carboxyl-CoA. 3,22-Dioxochol-4-en-24-oyl-CoA + CoA <=> 3-Oxopregnene-20-carboxyl-CoA + Acetyl-CoA (R13471, EC 2.3.1.16). Catalysed by acetyl-CoA acyltransferase: C7S20_16260.
3-[(3aS,4S,5R,7aS)-5-Hydroxy-7a-methyl-1-oxooctahydro-1H-inden-4-yl]-3-oxopropanoyl-CoA <=> (3aS,4S,5R,7aS)-5-Hydroxy-7a-methyl-1-oxooctahydro-1H-indene-4-carboxyl-CoA + Acetyl-CoA. 3-[(3aS,4S,5R,7aS)-5-Hydroxy-7a-methyl-1-oxooctahydro-1H-inden-4-yl]-3-oxopropanoyl-CoA + CoA <=> (3aS,4S,5R,7aS)-5-Hydroxy-7a-methyl-1-oxooctahydro-1H-indene-4-carboxyl-CoA + Acetyl-CoA (R13479, EC 2.3.1.16). Catalysed by acetyl-CoA acyltransferase: C7S20_16260.
9-Carboxy-6-methyl-3,7-dioxononanoyl-CoA <=> 7-Carboxy-4-methyl-5-oxoheptanoyl-CoA. 9-Carboxy-6-methyl-3,7-dioxononanoyl-CoA + CoA <=> 7-Carboxy-4-methyl-5-oxoheptanoyl-CoA + Acetyl-CoA (R13483, EC 2.3.1.16). Catalysed by acetyl-CoA acyltransferase: C7S20_16260.

Other genes on the map:
C7S20_10415: 5-dehydro-4-deoxy-D-glucuronate isomerase [K01815; EC 5.3.1.17]
C7S20_08180: ferredoxin [K04755]
C7S20_14380: cupin domain-containing protein [K26933; EC 4.2.99.25]

Modules complete in this genome:
Pentose phosphate pathway, non-oxidative phase, fructose-6P => ribose-5P (M00007)
Assimilatory sulfate reduction, sulfate => H2S (M00176)
Galacturonate degradation, bacteria, galacturonate => pyruvate + glyceraldehyde-3P (M00631)
Phosphate acetyltransferase-acetate kinase pathway, acetyl-CoA => acetate (M00579)
CAM (Crassulacean acid metabolism), dark (M00168)

Related pathways:
Glycolysis / Gluconeogenesis; Citrate cycle (TCA cycle); Pentose phosphate pathway; Fructose and mannose metabolism; Ascorbate and aldarate metabolism; Purine metabolism; Glycine, serine and threonine metabolism; Lysine biosynthesis; Lysine degradation; Tyrosine metabolism; Phenylalanine metabolism; Chlorocyclohexane and chlorobenzene degradation; Benzoate degradation; Fluorobenzoate degradation; Pyruvate metabolism; Xylene degradation; Toluene degradation; Chloroalkane and chloroalkene degradation; Naphthalene degradation; Glyoxylate and dicarboxylate metabolism; Nitrotoluene degradation; Styrene degradation; Methane metabolism; Carbon fixation by Calvin cycle; Other carbon fixation pathways; Vitamin B6 metabolism; Nicotinate and nicotinamide metabolism; Pinene, camphor and geraniol degradation; Nitrogen metabolism; Sulfur metabolism; Caprolactam degradation
